One subsystem of AGORA2 Salmonella enterica subsp enterica serovar Agona str 38 O 03, a genome-scale metabolic model of Salmonella enterica subsp enterica serovar Agona str 38 O 03, version 2.01: 19 reactions and 27 genes.

1. ATP phosphoribosyltransferase, EC 2.4.2.17
   ATP + 5-Phospho-alpha-D-ribose 1-diphosphate => Diphosphate + 1-(5-Phosphoribosyl)-ATP  (cytosol)
   Genes: 1265621.3.3318_1.peg

2. phosphoribosyl-ATP pyrophosphatase, EC 3.6.1.31
   H2O + 1-(5-Phosphoribosyl)-ATP => H+ + Diphosphate + 1-(5-Phosphoribosyl)-AMP  (cytosol)
   Genes: 1265621.3.3311_5_4.peg

3. phosphoribosyl-AMP cyclohydrolase, EC 3.5.4.19
   H2O + 1-(5-Phosphoribosyl)-AMP => 1-(5-Phosphoribosyl)-5-[(5-phosphoribosylamino)methylideneamino]imidazole-4-carboxamide  (cytosol)
   Genes: 1265621.3.3311_5_4.peg

4. 1-(5-phosphoribosyl)-5-[(5-phosphoribosylamino)methylideneamino)imidazole-4-carboxamide isomerase, EC 5.3.1.16
   1-(5-Phosphoribosyl)-5-[(5-phosphoribosylamino)methylideneamino]imidazole-4-carboxamide <=> 5-[(5-phospho-1-deoxyribulos-1-ylamino)methylideneamino]-1-(5-phosphoribosyl)imidazole-4-carboxamide  (cytosol)
   Genes: 1265621.3.3313_6.peg

5. Imidazole-glycerol-3-phosphate synthase, EC 2.4.2.-
   L-glutamine + 5-[(5-phospho-1-deoxyribulos-1-ylamino)methylideneamino]-1-(5-phosphoribosyl)imidazole-4-carboxamide => 5-Amino-1-(5-Phospho-D-ribosyl)imidazole-4-carboxamide + D-erythro-1-(Imidazol-4-yl)glycerol 3-phosphate + L-glutamate + H+  (cytosol)
   Genes: 1265621.3.3314_7.peg

6. imidazoleglycerol-phosphate dehydratase, EC 4.2.1.19
   D-erythro-1-(Imidazol-4-yl)glycerol 3-phosphate => H2O + 3-(Imidazol-4-yl)-2-oxopropyl phosphate  (cytosol)
   Genes: 1265621.3.3315_11_8.peg

7. Histidinol-phosphate aminotransferase (EC 2.6.1.9)
   2-Oxoglutarate + L-Histidinol phosphate <=> L-glutamate + 3-(Imidazol-4-yl)-2-oxopropyl phosphate  (cytosol)
   Genes: 1265621.3.3316_9.peg

8. histidinol-phosphatase, EC 3.1.3.15
   H2O + L-Histidinol phosphate => L-Histidinol + phosphate  (cytosol)
   Genes: 1265621.3.3315_11_8.peg

9. histidinol dehydrogenase, EC 1.1.1.23
   H2O + L-Histidinol + 2 NAD+ => 3 H+ + L-histidine + 2 NADH  (cytosol)
   Genes: 1265621.3.3317_15.peg

10. Histidase, EC 4.3.1.3
   L-histidine => Ammonium + Urocanate  (cytosol)
   Genes: WP_001095229.1 or SA38_RS23975

11. Urocanase, EC 4.2.1.49
   H2O + Urocanate => 4-Imidazolone-5-propanoate  (cytosol)
   Genes: WP_001115217.1 or SA38_RS23980

12. Imidazolonepropionase, EC 3.5.2.7
   4-Imidazolone-5-propanoate + H2O => N-Formimidoyl-L-glutamate + H+  (cytosol)
   Genes: WP_001249477.1 or SA38_RS23995

13. formimidoylglutamase, EC 3.5.3.8
   N-Formimidoyl-L-glutamate + H2O + H+ => Formamide + L-glutamate  (cytosol)
   Genes: SA38_RS23990 or SA38_RS26275

14. Histidine Decarboxylase, EC 4.1.1.22, 4.1.1.28
   H+ + L-histidine => CO2 + Histamine  (cytosol)
   Genes: WP_001005548.1 or SA38_RS22935

15. L-histidinol:NAD+ oxidoreductase
   L-Histidinol + NAD+ <=> H+ + L-Histidinal + NADH  (cytosol)
   Genes: (WP_000009622.1 or SA38_RS22025) or (WP_000009622.1 or SA38_RS22025)

16. L-histidinal:NAD+ oxidoreductase
   H2O + L-Histidinal + NAD+ => 2 H+ + L-histidine + NADH  (cytosol)
   Genes: (SA38_RS22025 or WP_000009622.1) or (WP_000009622.1 or SA38_RS22025)

17. Imidazole Acetaldeyde Dehydrogenase, EC 1.2.1.3
   H2O + imidazole-4-acetaldehyde + NAD+ => 2 H+ + imidazol-4-ylacetate + NADH  (cytosol)
   Genes: WP_000183988.1 or SA38_RS27840 or WP_001075642.1 or WP_000985847.1 or WP_000153505.1 or WP_001097674.1

18. iad[c] amidohydrolase, EC 3.5.1.4
   H2O + Indole-3-acetamide => indole-3-acetate + Ammonium  (cytosol)
   Genes: SA38_RS26870

19. N-Formyl-L-aspartate amidohydrolase
   H2O + N-Formyl-L-aspartate <=> L-aspartate + Formate  (cytosol)
   Genes: SA38_RS26085

Subsystem: Histidine metabolism